# Arginine and proline metabolism - Helicobacter pylori oki128
KEGG pathway hpyd00330
Organism: Helicobacter pylori oki128 (Prokaryotes > Bacteria > Campylobacterota > Helicobacter)
Projected from a reference pathway through KEGG orthologs, so not all of it need apply to this organism.
Class: Metabolism > Amino acid metabolism

[Proline degradation, proline => glutamate (module M00970, complete in this genome)]
(1) L-Proline => (S)-1-Pyrroline-5-carboxylate. L-Proline + Quinone <=> (S)-1-Pyrroline-5-carboxylate + Hydroquinone (R01253, EC 1.5.5.2). Catalysed by RHH-type transcriptional regulator, proline utilization regulon repressor / proline dehydrogenase / delta 1-pyrroline-5-carboxylate dehydrogenase: HPOKI128_00325.
(2) (S)-1-Pyrroline-5-carboxylate <=> L-Glutamate 5-semialdehyde. L-Glutamate 5-semialdehyde <=> (S)-1-Pyrroline-5-carboxylate + H2O (R03314). Non-enzymatic.
(3) L-Glutamate 5-semialdehyde => L-Glutamate. L-Glutamate 5-semialdehyde + NADP+ + H2O <=> L-Glutamate + NADPH + H+ (R13148, EC 1.2.1.88). Catalysed by RHH-type transcriptional regulator, proline utilization regulon repressor / proline dehydrogenase / delta 1-pyrroline-5-carboxylate dehydrogenase: HPOKI128_00325.

[Polyamine biosynthesis, arginine => agmatine => putrescine => spermidine (module M00133, partly present)]
(1) L-Arginine => Agmatine. L-Arginine <=> Agmatine + CO2 (R00566, EC 4.1.1.19). Catalysed by arginine decarboxylase: HPOKI128_04825.
(2) Agmatine => Putrescine. Reaction R01157. No gene is listed for this step.
(3) New starting compound: S-Adenosyl-L-methionine => S-Adenosylmethioninamine. Reaction R00178. No gene is listed for this step.
(4) S-Adenosylmethioninamine + Putrescine => Spermidine. S-Adenosylmethioninamine + Putrescine <=> 5'-Methylthioadenosine + Spermidine (R01920, EC 2.5.1.16). Catalysed by spermidine synthase: speE (HPOKI128_04005).

[Further reactions]
- (S)-1-Pyrroline-5-carboxylate <=> L-Proline. L-Proline + NADP+ <=> (S)-1-Pyrroline-5-carboxylate + NADPH + H+ (R01251, EC 1.5.1.2). Catalysed by pyrroline-5-carboxylate reductase: HPOKI128_05495.
- (S)-1-Pyrroline-5-carboxylate <=> L-Proline. L-Proline + NAD+ <=> (S)-1-Pyrroline-5-carboxylate + NADH + H+ (R01248, EC 1.5.1.2). Catalysed by pyrroline-5-carboxylate reductase: HPOKI128_05495.
- L-Arginine => L-Ornithine. L-Arginine + H2O <=> L-Ornithine + Urea (R00551, EC 3.5.3.1). Catalysed by arginase: HPOKI128_06280.
- 4-Guanidinobutanamide => 4-Guanidinobutanoate. 4-Guanidinobutanamide + H2O <=> 4-Guanidinobutanoate + Ammonia (R03180, EC 3.5.1.4). Catalysed by amidase: amiE (HPOKI128_01595).
- Agmatine => N-Carbamoylputrescine. Agmatine + H2O <=> N-Carbamoylputrescine + Ammonia (R01416, EC 3.5.3.12). Catalysed by agmatine deiminase: HPOKI128_06195.
- N-Carbamoylputrescine => Putrescine. N-Carbamoylputrescine + H2O <=> Putrescine + CO2 + Ammonia (R01152, EC 3.5.1.53). Catalysed by N-carbamoylputrescine amidase: HPOKI128_03605.
- Agmatine => N1-[(S)-3-amino-3-carboxypropyl]agmatine. N1-[(S)-3-amino-3-carboxypropyl]agmatine + NADP+ + H2O <=> Agmatine + L-Aspartate 4-semialdehyde + NADPH + H+ (R13291, EC 1.5.1.55). Catalysed by carboxyaminopropylagmatine dehydrogenase: HPOKI128_06450.
- N1-[(S)-3-amino-3-carboxypropyl]agmatine => N1-(3-Aminopropyl)agmatine. N1-[(S)-3-amino-3-carboxypropyl]agmatine <=> N1-(3-Aminopropyl)agmatine + CO2 (R13284, EC 4.1.1.127). Catalysed by carboxyaminopropylagmatine decarboxylase: HPOKI128_06050.
- L-Glutamate 5-semialdehyde => L-Glutamate. L-Glutamate 5-semialdehyde + NAD+ + H2O <=> L-Glutamate + NADH + H+ (R00245, EC 1.2.1.88). Catalysed by RHH-type transcriptional regulator, proline utilization regulon repressor / proline dehydrogenase / delta 1-pyrroline-5-carboxylate dehydrogenase: HPOKI128_00325.
- (S)-1-Pyrroline-5-carboxylate => L-Glutamate. (S)-1-Pyrroline-5-carboxylate + NAD+ + 2 H2O <=> L-Glutamate + NADH + H+ (R00707, EC 1.2.1.88). Catalysed by RHH-type transcriptional regulator, proline utilization regulon repressor / proline dehydrogenase / delta 1-pyrroline-5-carboxylate dehydrogenase: HPOKI128_00325.
- L-1-Pyrroline-3-hydroxy-5-carboxylate => Hydroxyproline. Hydroxyproline + NAD+ <=> L-1-Pyrroline-3-hydroxy-5-carboxylate + NADH + H+ (R03291, EC 1.5.1.2). Catalysed by pyrroline-5-carboxylate reductase: HPOKI128_05495.
- L-1-Pyrroline-3-hydroxy-5-carboxylate => Hydroxyproline. Hydroxyproline + NADP+ <=> L-1-Pyrroline-3-hydroxy-5-carboxylate + NADPH + H+ (R03293, EC 1.5.1.2). Catalysed by pyrroline-5-carboxylate reductase: HPOKI128_05495.
- L-4-Hydroxyglutamate semialdehyde => L-erythro-4-Hydroxyglutamate. L-erythro-4-Hydroxyglutamate + NADH + H+ <=> L-4-Hydroxyglutamate semialdehyde + NAD+ + H2O (R05051, EC 1.2.1.88). Catalysed by RHH-type transcriptional regulator, proline utilization regulon repressor / proline dehydrogenase / delta 1-pyrroline-5-carboxylate dehydrogenase: HPOKI128_00325.
- L-erythro-4-Hydroxyglutamate => (4R)-4-Hydroxy-2-oxoglutarate. L-erythro-4-Hydroxyglutamate + 2-Oxoglutarate <=> (4R)-4-Hydroxy-2-oxoglutarate + L-Glutamate (R05052, EC 2.6.1.1). Catalysed by aspartate aminotransferase: HPOKI128_03195.
- L-1-Pyrroline-3-hydroxy-5-carboxylate => L-erythro-4-Hydroxyglutamate. L-1-Pyrroline-3-hydroxy-5-carboxylate + NAD+ + 2 H2O <=> L-erythro-4-Hydroxyglutamate + NADH + H+ (R04444, EC 1.2.1.88). Catalysed by RHH-type transcriptional regulator, proline utilization regulon repressor / proline dehydrogenase / delta 1-pyrroline-5-carboxylate dehydrogenase: HPOKI128_00325.
- L-1-Pyrroline-3-hydroxy-5-carboxylate => L-erythro-4-Hydroxyglutamate. L-1-Pyrroline-3-hydroxy-5-carboxylate + NADP+ + 2 H2O <=> L-erythro-4-Hydroxyglutamate + NADPH + H+ (R04445, EC 1.2.1.88). Catalysed by RHH-type transcriptional regulator, proline utilization regulon repressor / proline dehydrogenase / delta 1-pyrroline-5-carboxylate dehydrogenase: HPOKI128_00325.

[Modules complete in this genome]
- Proline degradation, proline => glutamate (M00970)
